1122125.13 (emmamglass/ProbioticsAndWomensHealth): Glycerophospholipid metabolism
Organism: Inquilinus limosus DSM 16000
28 reactions and 38 genes.
The model file names no subsystems; reactions are grouped by the subsystem or pathway that their identifiers have in BiGG, VMH, KEGG or MetaCyc, so a group may be only a fragment of its pathway.
The model names genes by KEGG entries, such as htq:FRZ44_36960. These are probably homologs, not this organism's own genes.

1. CDP-2,3-di-O-geranylgeranyl-sn-glycerol synthase, EC 2.7.7.67
   2,3-Bis-O-(geranylgeranyl)glycerol 1-phosphate + CTP ⇌ CDP-2,3-bis-O-(geranylgeranyl)-sn-glycerol + PPi  (cytosol)
   Genes: htq:FRZ44_36960

2. Phsophatidyl-L-serine carboxy-lyase, EC 4.1.1.65
   H+ + ps_BS ⇌ CO2 + Phosphatidylethanolamine  (cytosol)
   Genes: lst:LSS_02669 or azz:DEW08_28800

3. S-Adenosyl-L-methionine:phosphatidylethanolamine N-methyltransferase, EC 2.1.1.17
   Phosphatidylethanolamine + S-Adenosyl-L-methionine ⇌ Phosphatidyl-N-methylethanolamine + S-Adenosyl-homocysteine + H+  (cytosol)
   Genes: smeg:C770_GR4pC0812 or ncb:C0V82_13390 or shum:STHU_52530

4. S-Adenosyl-L-Methionine:Phosphatidyl-N-Dimethylethanolamine N-Methyltransferase, EC 2.1.1.71
   Phosphatidyl-N-dimethylethanolamine + S-Adenosyl-L-methionine ⇌ Lecithin + S-Adenosyl-homocysteine + H+  (cytosol)
   Genes: smeg:C770_GR4pC0812 or ncb:C0V82_13390 or shum:STHU_52530

5. Phosphatidyl-N-Methylethanolamine N-Methyltransferase, EC 2.1.1.71
   S-Adenosyl-L-methionine + Phosphatidyl-N-methylethanolamine ⇌ S-Adenosyl-homocysteine + H+ + Phosphatidyl-N-dimethylethanolamine  (cytosol)
   Genes: smeg:C770_GR4pC0812 or ncb:C0V82_13390 or shum:STHU_52530

6. S-Adenosyl-L-Methionine:Phosphodimethylethanolamine N-Methyltransferase, EC 2.1.1.103
   Phosphocholine + S-Adenosyl-homocysteine + H+ → S-Adenosyl-L-methionine + Phosphodimethylethanolamine  (cytosol)
   Genes: plh:VT85_04350

7. S-Adenosyl-L-Methionine:Methylethanolamine Phosphate N-Methyltransferase, EC 2.1.1.103
   N-Methylethanolamine phosphate + S-Adenosyl-L-methionine → Phosphodimethylethanolamine + S-Adenosyl-homocysteine + H+  (cytosol)
   Genes: plh:VT85_04350

8. Phosphoethanolamine N-methyltransferase, EC 2.1.1.103
   Phosphoethanolamine + S-Adenosyl-L-methionine ⇌ S-Adenosyl-homocysteine + H+ + N-Methylethanolamine phosphate  (cytosol)
   Genes: plh:VT85_04350

9. S-adenosylmethionine:diacylglycerylhomoserine N-methyltransferase (diacylglyceryl-N,N,N-trimethylhomoserine-forming)
   DGHS + 3 S-Adenosyl-L-methionine ⇌ DGTS + 3 S-Adenosyl-homocysteine + 3 H+  (cytosol)
   Genes: bbar:RHAL1_02739

10. Phosphatidylcholine phosphatidohydrolase, EC 3.1.4.4
   H2O + Lecithin ⇌ Choline + H+ + 1,2-diacyl-sn-glycerol 3-phosphate  (cytosol)
   Genes: pla:Plav_1139 or prb:X636_23710 or dex:HWD60_04795

11. Phosphatidylethanolamine phosphatidohydrolase, EC 3.1.4.4
   H2O + Phosphatidylethanolamine ⇌ H+ + Aminoethanol + 1,2-diacyl-sn-glycerol 3-phosphate  (cytosol)
   Genes: pla:Plav_1139 or prb:X636_23710 or dex:HWD60_04795

12. Ethanolamine Ammonia-Lyase (Acetaldehyde-Forming), EC 4.3.1.7
   Aminoethanol → NH3 + Acetaldehyde  (cytosol)
   Genes: dor:Desor_1644

13. CTP:phosphatidate cytidyltransferase, EC 2.7.7.41
   CTP + 1,2-diacyl-sn-glycerol 3-phosphate ⇌ PPi + CDP-diacylglycerol  (cytosol)
   Genes: azt:TSH58p_05745 or dko:I596_216

14. CDPdiacylglycerol:sn-glycerol-3-phosphate 3-phosphatidyltransferase, EC 2.7.8.5
   Glycerol-3-phosphate + CDP-diacylglycerol ⇌ Phosphatidylglycerophosphate + CMP + H+  (cytosol)
   Genes: pseg:D3H65_09910 or psw:LK03_08875 or hje:HacjB3_15235

15. Phosphatidylglycerophosphate phosphohydrolase, EC 3.1.3.27
   H2O + Phosphatidylglycerophosphate ⇌ Phosphatidylglycerol + Phosphate  (cytosol)
   Genes: magn:WV31_06725 or bme:BMEII1103

16. Cdp-Diacylglycerol:Phosphatidylglycerol 3-Phosphatidyltransferase, EC 2.7.8.-
   CDP-diacylglycerol + Phosphatidylglycerol ⇌ Cardiolipin + CMP + H+  (cytosol)
   Genes: azz:DEW08_04445 or ati:AL072_13180

17. cardiolipin synthase, EC 2.7.8.-
   2 Phosphatidylglycerol ⇌ Glycerol + Cardiolipin  (cytosol)
   Genes: xph:XppCFBP6546_13635 or anc:GBB76_17500

18. Phosphatidylglycerol cholinephosphohydrolase, EC 3.1.4.3
   Phosphatidylglycerol + H2O ⇌ H+ + Glycerol-3-phosphate + 1,2-Diacyl-sn-glycerol  (cytosol)
   Genes: bts:Btus_0254 or btd:BTI_4669 or lem:LEN_3072

19. 1.1.1.8-RXN, EC 1.1.1.94
   NAD + Glycerol-3-phosphate ⇌ NADH + H+ + Glycerone-phosphate  (cytosol)
   Genes: magx:XM1_1312

20. Glycerol-3-Phosphate Dehydrogenase (Nad(P)+)-(Nadp), EC 1.1.1.94
   NADP + Glycerol-3-phosphate ⇌ NADPH + H+ + Glycerone-phosphate  (cytosol)
   Genes: magx:XM1_1312

21. RXN-6841, EC 1.1.5.3, 1.1.99.5
   FAD + Glycerol-3-phosphate ⇌ Glycerone-phosphate + FADH2  (cytosol)
   Genes: meti:DK427_18965 or ati:AL072_29740 or tii:DY252_19305 or sat:SYN_02446

22. Phosphatidylethanolamine Ethanolaminephosphohydrolase, EC 3.1.4.3
   H2O + Phosphatidylethanolamine ⇌ H+ + Phosphoethanolamine + 1,2-Diacyl-sn-glycerol  (cytosol)
   Genes: bts:Btus_0254 or btd:BTI_4669 or lem:LEN_3072

23. L-2-Lysophosphatidylethanolamine aldehydohydrolase, EC 3.1.1.5
   L-1-Lysophosphatidylethanolamine + H2O ⇌ Carboxylic acid + H+ + Glycerophosphoethanolamine  (cytosol)
   Genes: dal:Dalk_2094 or aym:YM304_37040 or rhg:EXZ61_03770

24. 1-Acyl-sn-glycero-3-phosphoethanolamine aldehydohydrolase, EC 3.1.1.5
   L-2-Lysophosphatidylethanolamine + H2O ⇌ Carboxylic acid + H+ + Glycerophosphoethanolamine  (cytosol)
   Genes: dal:Dalk_2094 or aym:YM304_37040 or rhg:EXZ61_03770

25. 2-Lysophosphatidylcholine Acylhydrolase, EC 3.1.1.5
   2-Lysolecithin + H2O ⇌ Carboxylic acid + H+ + Glycerophosphocholine  (cytosol)
   Genes: dal:Dalk_2094 or aym:YM304_37040 or rhg:EXZ61_03770

26. Sn-Glycero-3-Phosphocholine Glycerophosphohydrolase, EC 3.1.4.2, 3.1.4.46
   Glycerophosphocholine + H2O → H+ + Glycerol-3-phosphate + Choline  (cytosol)
   Genes: mop:Mesop_4561 or azz:DEW08_07010 or plp:Ple7327_1998 or glp:Glo7428_3320

27. 2-Acyl-sn-glycero-3-phosphocholine acylhydrolase, EC 3.1.1.5
   3-Lysolecithin + H2O ⇌ H+ + Glycerophosphocholine + Fatty acid  (cytosol)
   Genes: dal:Dalk_2094 or aym:YM304_37040 or rhg:EXZ61_03770

28. Glycerophosphodiester phosphodiesterase (Glycerophosphoethanolamine), EC 3.1.4.2, 3.1.4.46
   Glycerophosphoethanolamine + H2O → H+ + Glycerol-3-phosphate + Aminoethanol  (cytosol)
   Genes: mop:Mesop_4561 or azz:DEW08_07010 or plp:Ple7327_1998 or glp:Glo7428_3320

Genes: pseg:D3H65_09910, psw:LK03_08875, hje:HacjB3_15235, smeg:C770_GR4pC0812, ncb:C0V82_13390, shum:STHU_52530, magn:WV31_06725, bme:BMEII1103, pla:Plav_1139, prb:X636_23710, dex:HWD60_04795, azt:TSH58p_05745, dko:I596_216, mop:Mesop_4561, azz:DEW08_07010, plp:Ple7327_1998, glp:Glo7428_3320, azz:DEW08_04445, ati:AL072_13180, magx:XM1_1312, meti:DK427_18965, ati:AL072_29740, tii:DY252_19305, sat:SYN_02446, plh:VT85_04350, xph:XppCFBP6546_13635, anc:GBB76_17500, bts:Btus_0254, btd:BTI_4669, lem:LEN_3072, htq:FRZ44_36960, lst:LSS_02669, azz:DEW08_28800, dal:Dalk_2094, aym:YM304_37040, rhg:EXZ61_03770, dor:Desor_1644, bbar:RHAL1_02739